AGORA2 Escherichia coli DEC1D: Starch and sucrose metabolism
Organism: Escherichia coli DEC1D
26 reactions and 29 genes.

1. Amylomaltase (maltotriose), EC 2.4.1.25
   Maltose + maltotriose → D-glucose + Maltotetraose  (cytosol)
   Genes: BC41_RS04080

2. beta-glucosidase (methyl-alpha-D-glucoside), EC 3.2.1.21
   H2O + alpha-Methyl-D-glucoside ⇌ D-glucose + methanol  (cytosol)
   Genes: WP_000871489.1

3. beta-glucosidase, EC 3.2.1.21
   H2O + beta-Methylglucoside ⇌ D-glucose + methanol  (cytosol)
   Genes: WP_000871489.1

4. Maltose phosphorylase, EC 2.4.1.8
   Maltose + phosphate ⇌ beta D-Glucose 1-phosphate + D-glucose  (cytosol)
   Genes: BC41_RS14340 and BC41_RS14340

5. alpha,alpha-Trehalose:orthophosphate beta-D-glucosyltransferase, EC 2.4.1.64
   phosphate + Trehalose ⇌ beta D-Glucose 1-phosphate + D-glucose  (cytosol)
   Genes: BC41_RS14340 and BC41_RS14340

6. Sucrose:sucrose 1F-beta-D-fructosyltransferase
   2 Sucrose ⇌ 1F-beta-D-Fructosylsucrose + D-glucose  (cytosol)
   Genes: WP_001304764.1 or BC41_RS17010

7. Amylomaltase (maltotetraose), EC 2.4.1.25
   Maltose + Maltotetraose → D-glucose + maltopentaose  (cytosol)
   Genes: BC41_RS04080

8. Amylomaltase (maltopentaose), EC 2.4.1.25
   Maltose + maltopentaose → D-glucose + Maltohexaose  (cytosol)
   Genes: BC41_RS04080

9. Amylomaltase (maltohexaose), EC 2.4.1.25
   Maltose + Maltohexaose → D-glucose + maltoheptaose  (cytosol)
   Genes: BC41_RS04080

10. Maltodextrin phosphorylase (maltoheptaose), EC 2.4.1.1
   maltoheptaose + phosphate ⇌ D-Glucose 1-phosphate + Maltohexaose  (cytosol)
   Genes: BC41_RS04075 or WP_000081905.1

11. 3 phospho D glyceroyl phosphate alpha D glucose 1 phosphate 6 phosphotransferase
   3-Phospho-D-glyceroyl phosphate + D-Glucose 1-phosphate → 3-Phospho-D-glycerate + Alpha-D-Glucose 1,6-bisphosphate  (cytosol)
   Genes: BC41_RS00955

12. D Glucose 1 phosphate D glucose 1 phosphate 6 phosphotransferase irreversible
   2 D-Glucose 1-phosphate + H+ → Alpha-D-Glucose 1,6-bisphosphate + D-glucose  (cytosol)
   Genes: WP_000037562.1

13. Maltodextrin phosphorylase (maltopentaose), EC 2.4.1.1
   maltopentaose + phosphate ⇌ D-Glucose 1-phosphate + Maltotetraose  (cytosol)
   Genes: BC41_RS04075 or WP_000081905.1

14. Maltodextrin phosphorylase (maltohexaose), EC 2.4.1.1
   Maltohexaose + phosphate ⇌ D-Glucose 1-phosphate + maltopentaose  (cytosol)
   Genes: BC41_RS04075 or WP_000081905.1

15. 1,4-beta-D-Glucan glucohydrolase, EC 3.2.1.21
   cellobiose + H2O → 2 D-glucose  (cytosol)
   Genes: WP_000871489.1

16. beta-glucoside kinase, cellobiose kinase
   ATP + cellobiose → 6-Phospho-beta-D-glucosyl-(1,4)-D-glucose + ADP + H+  (cytosol)
   Genes: WP_001116587.1 or BC41_RS15920

17. glycogen synthase (ADPGlc), EC 2.4.1.21
   ADP alpha-D-glucoside(2-) → ADP + Glycogen + H+  (cytosol)
   Genes: BC41_RS04015

18. glycogen phosphorylase
   Glycogen + phosphate → D-Glucose 1-phosphate  (cytosol)
   Genes: (BC41_RS04075 or WP_000081905.1) or (BC41_RS04020 or WP_000993444.1)

19. Alpha-Glucosidase, EC 3.2.1.20
   H2O + Maltose → 2 D-glucose  (cytosol)
   Genes: WP_000695440.1 or BC41_RS19690 or (BC41_RS18300 or WP_000649012.1)

20. maltose-6-phosphate hydrolase, EC 3.2.1.122
   H2O + Maltose 6-phosphate → D-Glucose 6-phosphate + D-glucose  (cytosol)

21. alpha,alpha-trehalose-phosphate synthase (UDP-forming), EC 2.4.1.15
   D-Glucose 6-phosphate + UDPglucose → H+ + alpha,alpha-Trehalose 6-phosphate + UDP  (cytosol)
   Genes: BC41_RS11755

22. trehalose-6-phosphate hydrolase, EC 3.2.1.93
   H2O + alpha,alpha-Trehalose 6-phosphate → D-Glucose 6-phosphate + D-glucose  (cytosol)
   Genes: BC41_RS22120

23. trehalose-phosphatase, EC 3.1.3.12
   H2O + alpha,alpha-Trehalose 6-phosphate → phosphate + Trehalose  (cytosol)
   Genes: BC41_RS11750

24. Alpha, Alpha-Trehalase, EC 3.2.1.28
   H2O + Trehalose → 2 D-glucose  (cytosol)
   Genes: (BC41_RS15035 or WP_000934214.1) or BC41_RS03585 or (BC41_RS13090 or WP_000945909.1)

25. maltose O-acetyltransferase, EC 2.3.1.79
   Acetyl-CoA + Maltose ⇌ Acetyl-maltose + CoA  (cytosol)
   Genes: WP_000102538.1 or BC41_RS19415

26. UDPglucose Pyrophosphohydrolase, EC 3.6.1.45, 3.6.1.8, 3.6.1.9
   H2O + UDPglucose → D-Glucose 1-phosphate + 2 H+ + UMP  (cytosol)
   Genes: BC41_RS19310

Genes: BC41_RS04080, WP_000871489.1, WP_001116587.1, BC41_RS15920, BC41_RS00955, WP_000037562.1, BC41_RS04075, WP_000081905.1, BC41_RS04020, WP_000993444.1, BC41_RS04015, WP_000695440.1, BC41_RS19690, BC41_RS18300, WP_000649012.1, WP_000102538.1, BC41_RS19415, BC41_RS14340, WP_001304764.1, BC41_RS17010, BC41_RS22120, BC41_RS11750, BC41_RS11755, BC41_RS15035, WP_000934214.1, BC41_RS03585, BC41_RS13090, WP_000945909.1, BC41_RS19310